Terpenoid backbone biosynthesis - Shewanella sp. Pdp11
KEGG pathway shep00900
Organism: Shewanella sp. Pdp11 (Prokaryotes > Bacteria > other Gammaproteobacteria > Shewanella)
Projected from a reference pathway through KEGG orthologs, so not all of it need apply to this organism.
Only part of this genome's gene assignments is listed here.
Class: Metabolism > Metabolism of terpenoids and polyketides

Terpenoids, also known as isoprenoids, are a large class of natural products consisting of isoprene (C5) units. There are two biosynthetic pathways, the mevalonate pathway and the non-mevalonate pathway or the MEP/DOXP pathway, for the terpenoid building blocks: isopentenyl diphosphate (IPP) and dimethylallyl diphosphate (DMAPP). The action of prenyltransferases then generates higher-order building blocks: geranyl diphosphate (GPP), farsenyl diphosphate (FPP), and geranylgeranyl diphosphate (GGPP), which are the precursors of monoterpenoids (C10), sesquiterpenoids (C15), and diterpenoids (C20), respectively. Condensation of these building blocks gives rise to the precursors of sterols (C30) and carotenoids (C40). The MEP/DOXP pathway is absent in higher animals and fungi, but in green plants the MEP/DOXP and mevalonate pathways co-exist in separate cellular compartments. The MEP/DOXP pathway, operating in the plastids, is responsible for the formation of essential oil monoterpenes and linalyl acetate, some sesquiterpenes, diterpenes, and carotenoids and phytol. The mevalonate pathway, operating in the cytosol, gives rise to triterpenes, sterols, and most sesquiterpenes.

## Reactions
  2-Phospho-4-(cytidine 5'-diphospho)-2-C-methyl-D-erythritol => 2-C-Methyl-D-erythritol 2,4-cyclodiphosphate. 2-Phospho-4-(cytidine 5'-diphospho)-2-C-methyl-D-erythritol <=> 2-C-Methyl-D-erythritol 2,4-cyclodiphosphate + CMP (R05637, EC 4.6.1.12). Catalysed by 2-C-methyl-D-erythritol 2,4-cyclodiphosphate synthase: ispF (AYJ58_18040).
  trans,trans-Farnesyl diphosphate => di-trans,poly-cis-Undecaprenyl diphosphate. trans,trans-Farnesyl diphosphate + 8 Isopentenyl diphosphate <=> di-trans,poly-cis-Undecaprenyl diphosphate + 8 Diphosphate (R06447, EC 2.5.1.31). Catalysed by undecaprenyl diphosphate synthase: AYJ58_10025.
